Glycolysis / Gluconeogenesis - Aggregatibacter actinomycetemcomitans HK1651
KEGG pathway aah00010
Organism: Aggregatibacter actinomycetemcomitans HK1651 (Prokaryotes > Bacteria > other Gammaproteobacteria > Aggregatibacter)
Projected from a reference pathway through KEGG orthologs, so not all of it need apply to this organism.
Class: Metabolism > Carbohydrate metabolism

Gluconeogenesis, oxaloacetate => fructose-6P (module M00003, complete in this genome):
(1) Oxaloacetate => Phosphoenolpyruvate. ATP + Oxaloacetate <=> ADP + Phosphoenolpyruvate + CO2 (R00341, EC 4.1.1.49). Catalysed by phosphoenolpyruvate carboxykinase (ATP): CF65_00964.
(2) Phosphoenolpyruvate <=> 2-Phospho-D-glycerate. 2-Phospho-D-glycerate <=> Phosphoenolpyruvate + H2O (R00658, EC 4.2.1.11). Catalysed by enolase 1/2/3: CF65_01020.
(3) 2-Phospho-D-glycerate <=> 3-Phospho-D-glycerate (R01518, EC 5.4.2.11). Catalysed by 2,3-bisphosphoglycerate-dependent phosphoglycerate mutase: CF65_00453.
(4) 3-Phospho-D-glycerate <=> 3-Phospho-D-glyceroyl phosphate. ATP + 3-Phospho-D-glycerate <=> ADP + 3-Phospho-D-glyceroyl phosphate (R01512, EC 2.7.2.3). Catalysed by phosphoglycerate kinase: CF65_01437.
(5) 3-Phospho-D-glyceroyl phosphate <=> D-Glyceraldehyde 3-phosphate. D-Glyceraldehyde 3-phosphate + Orthophosphate + NAD+ <=> 3-Phospho-D-glyceroyl phosphate + NADH + H+ (R01061, EC 1.2.1.12). Catalysed by glyceraldehyde 3-phosphate dehydrogenase (phosphorylating): CF65_02309.
(6) D-Glyceraldehyde 3-phosphate <=> Glycerone phosphate (R01015, EC 5.3.1.1). Catalysed by triosephosphate isomerase (TIM): CF65_00190.
(7) Glycerone phosphate + D-Glyceraldehyde 3-phosphate <=> D-Fructose 1,6-bisphosphate. D-Fructose 1,6-bisphosphate <=> Glycerone phosphate + D-Glyceraldehyde 3-phosphate (R01068, EC 4.1.2.13). Catalysed by fructose-bisphosphate aldolase, class II: CF65_01436.
(8) D-Fructose 1,6-bisphosphate => D-Fructose 6-phosphate. D-Fructose 1,6-bisphosphate + H2O <=> D-Fructose 6-phosphate + Orthophosphate (R00762, EC 3.1.3.11). Catalysed by fructose-1,6-bisphosphatase II: CF65_01499; fructose-1,6-bisphosphatase I: CF65_02930.

Pyruvate oxidation, pyruvate => acetyl-CoA (module M00307, complete in this genome):
(1) Pyruvate + Thiamin diphosphate => 2-(alpha-Hydroxyethyl)thiamine diphosphate. Pyruvate + Thiamin diphosphate <=> 2-(alpha-Hydroxyethyl)thiamine diphosphate + CO2 (R00014, EC 1.2.4.1). Catalysed by pyruvate dehydrogenase E1 component: CF65_01985.
(2) 2-(alpha-Hydroxyethyl)thiamine diphosphate + Enzyme N6-(lipoyl)lysine <=> [Dihydrolipoyllysine-residue acetyltransferase] S-acetyldihydrolipoyllysine + Thiamin diphosphate (R03270, EC 1.2.4.1). Catalysed by pyruvate dehydrogenase E1 component: CF65_01985.
(3) [Dihydrolipoyllysine-residue acetyltransferase] S-acetyldihydrolipoyllysine <=> Acetyl-CoA + Enzyme N6-(dihydrolipoyl)lysine. Acetyl-CoA + Enzyme N6-(dihydrolipoyl)lysine <=> CoA + [Dihydrolipoyllysine-residue acetyltransferase] S-acetyldihydrolipoyllysine (R02569, EC 2.3.1.12). Catalysed by pyruvate dehydrogenase E2 component (dihydrolipoyllysine-residue acetyltransferase): CF65_01986.
  Alternative to steps 1-3: Pyruvate => Acetyl-CoA. Pyruvate + CoA + NAD+ <=> Acetyl-CoA + CO2 + NADH + H+ (R00209, EC 1.2.1.104). Catalysed by pyruvate dehydrogenase E1 component: CF65_01985; dihydrolipoyl dehydrogenase: CF65_01988; pyruvate dehydrogenase E2 component (dihydrolipoyllysine-residue acetyltransferase): CF65_01986.
(4) Enzyme N6-(dihydrolipoyl)lysine <=> Enzyme N6-(lipoyl)lysine. Enzyme N6-(dihydrolipoyl)lysine + NAD+ <=> Enzyme N6-(lipoyl)lysine + NADH + H+ (R07618, EC 1.8.1.4). Catalysed by dihydrolipoyl dehydrogenase: CF65_01988.

Glycolysis (Embden-Meyerhof pathway), glucose => pyruvate (module M00001, partly present):
(1) alpha-D-Glucose => alpha-D-Glucose 6-phosphate. Reaction R01786 or R02189 or R09085. No gene is listed for this step.
(2) alpha-D-Glucose 6-phosphate <=> D-Fructose 6-phosphate (R13199, EC 5.3.1.9). Catalysed by glucose-6-phosphate isomerase: CF65_01624.
(3) D-Fructose 6-phosphate => D-Fructose 1,6-bisphosphate. ATP + D-Fructose 6-phosphate <=> ADP + D-Fructose 1,6-bisphosphate (R00756, EC 2.7.1.11). Catalysed by 6-phosphofructokinase 1: CF65_02993.
(4) D-Fructose 1,6-bisphosphate <=> Glycerone phosphate + D-Glyceraldehyde 3-phosphate. Reaction R01068 (CF65_01436), as in step 7 of module M00003.
(5) Glycerone phosphate <=> D-Glyceraldehyde 3-phosphate. Reaction R01015 (CF65_00190), as in step 6 of module M00003.
(6) D-Glyceraldehyde 3-phosphate <=> 3-Phospho-D-glyceroyl phosphate. Reaction R01061 (CF65_02309), as in step 5 of module M00003.
(7) 3-Phospho-D-glyceroyl phosphate <=> 3-Phospho-D-glycerate. Reaction R01512 (CF65_01437), as in step 4 of module M00003.
(8) 3-Phospho-D-glycerate <=> 2-Phospho-D-glycerate. Reaction R01518 (CF65_00453), as in step 3 of module M00003.
(9) 2-Phospho-D-glycerate <=> Phosphoenolpyruvate. Reaction R00658 (CF65_01020), as in step 2 of module M00003.
(10) Phosphoenolpyruvate => Pyruvate. ATP + Pyruvate <=> ADP + Phosphoenolpyruvate (R00200, EC 2.7.1.40). Catalysed by pyruvate kinase: CF65_02214.

Further reactions:
  alpha-D-Glucose <=> beta-D-Glucose (R01602, EC 5.1.3.3). Catalysed by aldose 1-epimerase: CF65_00744.
  alpha-D-Glucose 6-phosphate <=> beta-D-Glucose 6-phosphate (R02739, EC 5.1.3.15, 5.3.1.9). Catalysed by glucose-6-phosphate 1-epimerase: CF65_02602; glucose-6-phosphate isomerase: CF65_01624.
  alpha-D-Glucose 6-phosphate <=> beta-D-Fructose 6-phosphate (R02740, EC 5.3.1.9). Catalysed by glucose-6-phosphate isomerase: CF65_01624.
  Ethanol <=> Acetaldehyde. Ethanol + NAD+ <=> Acetaldehyde + NADH + H+ (R00754, EC 1.1.1.1). Catalysed by S-(hydroxymethyl)glutathione dehydrogenase / alcohol dehydrogenase: CF65_01114; acetaldehyde dehydrogenase / alcohol dehydrogenase: CF65_02784.
  D-Glucose => alpha-D-Glucose 6-phosphate. Protein N(pi)-phospho-L-histidine + D-Glucose <=> Protein histidine + alpha-D-Glucose 6-phosphate (R02738, EC 2.7.1.199). Catalysed by sugar PTS system EIIA component: CF65_01601; glucose PTS system EIICB or EIICBA component: CF65_01875, CF65_01876.
  Salicin => Salicin 6-phosphate. Protein N(pi)-phospho-L-histidine + Salicin <=> Protein histidine + Salicin 6-phosphate (R04394, EC 2.7.1.-). Catalysed by sugar PTS system EIIA component: CF65_01601.
  Arbutin => Arbutin 6-phosphate. Protein N(pi)-phospho-L-histidine + Arbutin <=> Protein histidine + Arbutin 6-phosphate (R05132, EC 2.7.1.-). Catalysed by sugar PTS system EIIA component: CF65_01601.

Modules complete in this genome:
  Glycolysis, core module involving three-carbon compounds (M00002)
  Gluconeogenesis, oxaloacetate => fructose-6P (M00003)
  Pyruvate oxidation, pyruvate => acetyl-CoA (M00307)
